Cardiolipin Biosynthesis CL(i-12:0/a-17:0/i-22:0/i-15:0) (SMP0050387, PW051295)

Organism: Homo sapiens
Category: Disease

Summary
Cardiolipin (CL) is an important component of the inner mitochondrial membrane where it constitutes about 20% of the total lipid composition. It is essential for the optimal function of numerous enzymes that are involved in mitochondrial energy metabolism. (Wikipedia) Cardiolipin biosynthesis occurs mainly in the mitochondria, but there also exists an alternative synthesis route for CDP-diacylglycerol that takes place in the endoplasmic reticulum. This second route may supplement this pathway. All membrane-localized enzymes are coloured dark green in the image. First, dihydroxyacetone phosphate (or glycerone phosphate) from glycolysis is used by the cytosolic enzyme glycerol-3-phosphate dehydrogenase [NAD(+)] to synthesize sn-glycerol 3-phosphate. Second, the mitochondrial outer membrane enzyme glycerol-3-phosphate acyltransferase esterifies an acyl-group to the sn-1 position of sn-glycerol 3-phosphate to form 1-acyl-sn-glycerol 3-phosphate (lysophosphatidic acid or LPA). Third, the enzyme 1-acyl-sn-glycerol-3-phosphate acyltransferase converts LPA into phosphatidic acid (PA or 1,2-diacyl-sn-glycerol 3-phosphate) by esterifying an acyl-group to the sn-2 position of the glycerol backbone. PA is then transferred to the inner mitochondrial membrane to continue cardiolipin synthesis. Fourth, magnesium-dependent phosphatidate cytidylyltransferase catalyzes the conversion of PA into CDP-diacylglycerol. Fifth, CDP-diacylglycerol--glycerol-3-phosphate 3-phosphatidyltransferase synthesizes phosphatidylglycerophosphate (PGP). Sixth, phosphatidylglycerophosphatase and protein-tyrosine phosphatase dephosphorylates PGP to form phosphatidylglycerol (PG). Last, cardiolipin synthase catalyzes the synthesis of cardiolipin by transferring a phosphatidyl group from a second CDP-diacylglycerol to PG. It requires a divalent metal cation cofactor. Newly synthesized cardiolipins undergo remodeling, a process carried out by the enzyme tafazzin. A mutated tafazzin gene disrupts this post-synthetic remodeling and causes Barth syndrome (BTHS), an X-linked human disease (PMID: 16973164). BTHS patients seem to lack acyl specificity and consequently, many potential cardiolipin species can exist (PMID: 16226238).

Proteins
Phosphatidate cytidylyltransferase 2 (CDS2, O95674); Cardiolipin synthase (CRLS1, Q9UJA2); CDP-diacylglycerol--glycerol-3-phosphate 3-phosphatidyltransferase, mitochondrial (PGS1, Q32NB8); Glycerol-3-phosphate acyltransferase 1, mitochondrial (GPAM, Q9HCL2); Glycerol-3-phosphate dehydrogenase [NAD(+)], cytoplasmic (GPD1, P21695); Phosphatidylglycerophosphatase and protein-tyrosine phosphatase 1 (PTPMT1, Q8WUK0); 1-acyl-sn-glycerol-3-phosphate acyltransferase epsilon (AGPAT5, Q9NUQ2)

Metabolites
Anteisoheptadecanoyl-CoA; CDP-DG(i-12:0/a-17:0); CDP-DG(i-22:0/i-15:0); CL(i-12:0/a-17:0/i-22:0/i-15:0); Coenzyme A; Cytidine monophosphate; Cytidine triphosphate; Dihydroxyacetone phosphate; Glycerol 3-phosphate; Hydrogen Ion; Isododecanoyl-CoA; LPA(i-12:0/0:0); NAD; NADH; PA(i-12:0/a-17:0); PG(i-12:0/a-17:0); PGP(i-12:0/a-17:0); Phosphate; Pyrophosphate; Water

Steps
1. NADH + Dihydroxyacetone phosphate + Hydrogen Ion => NAD + Glycerol 3-phosphate; enzyme: Glycerol-3-phosphate dehydrogenase [NAD(+)], cytoplasmic (GPD1)
2. Isododecanoyl-CoA + Glycerol 3-phosphate => Coenzyme A + LPA(i-12:0/0:0); enzyme: Glycerol-3-phosphate acyltransferase 1, mitochondrial (GPAM)
3. LPA(i-12:0/0:0) + Anteisoheptadecanoyl-CoA => Coenzyme A + PA(i-12:0/a-17:0); enzyme: 1-acyl-sn-glycerol-3-phosphate acyltransferase epsilon (AGPAT5)
4. Cytidine triphosphate + PA(i-12:0/a-17:0) => CDP-DG(i-12:0/a-17:0) + Pyrophosphate; enzyme: Phosphatidate cytidylyltransferase 2 (CDS2); EC 2.7.7.41
5. CDP-DG(i-12:0/a-17:0) + Glycerol 3-phosphate => Cytidine monophosphate + PGP(i-12:0/a-17:0); enzyme: CDP-diacylglycerol--glycerol-3-phosphate 3-phosphatidyltransferase, mitochondrial (PGS1); EC 2.7.8.5
6. Water + PGP(i-12:0/a-17:0) => Phosphate + PG(i-12:0/a-17:0); enzyme: Phosphatidylglycerophosphatase and protein-tyrosine phosphatase 1 (PTPMT1)
7. CDP-DG(i-22:0/i-15:0) + PG(i-12:0/a-17:0) => Cytidine monophosphate + CL(i-12:0/a-17:0/i-22:0/i-15:0); enzyme: Cardiolipin synthase (CRLS1)

Linked pathways
Glycolysis via Dihydroxyacetone phosphate

References
PMID 16678169, PMID 21173190, PMID 22409430, PMID 18238778, PMID 16460752, PMID 24549054, PMID 7772607, PMID 14702039, PMID 17974005